Reactions with no subsystem in Homo sapiens (part 13 of 32)
Subsystem of MCF7_ecModel (SysBioChalmers/EnzymeConstrained_humanModels), a genome-scale metabolic model of Homo sapiens. It holds 8118 reactions and 1753 genes.

- -> prot_P67870 in the extracellular. prot_P67870_exchange, encoded by CSNK2B.
- pmet_HMR_9577 [cytosol] + 2.13675e-06 prot_P67870 [extracellular] -> ADP [cytosol] + phosphoprotein [cytosol]. (No281), encoded by CSNK2B.
- -> prot_P68104 in the extracellular. prot_P68104_exchange, encoded by EEF1A1.
- pmet_HMR_4136 + 0.00015873 prot_P68104 -> GDP + Pi in the extracellular. (No8), encoded by EEF1A1.
- -> prot_P68400 in the extracellular. prot_P68400_exchange, encoded by CSNK2A1.
- pmet_HMR_9577 [cytosol] + 1.73611 prot_P68400 [extracellular] -> ADP [cytosol] + phosphoprotein [cytosol]. (No67), encoded by CSNK2A1.
- -> prot_P68402 in the extracellular. prot_P68402_exchange, encoded by PAFAH1B2.
- pmet_HMR_7611 [cytosol] + 7.50751e-06 prot_P68402 [extracellular] -> 1-organyl-2-lyso-sn-glycero-3-phosphocholine [cytosol] + acetate [cytosol]. (No4), encoded by PAFAH1B2.
- -> prot_P78330 in the extracellular. prot_P78330_exchange, encoded by PSPH.
- pmet_HMR_3843 [cytosol] + 3.45495e-07 prot_P78330 [extracellular] -> Pi [cytosol] + serine [cytosol]. (No2), encoded by PSPH.
- -> prot_P78362 in the extracellular. prot_P78362_exchange, encoded by SRPK2.
- pmet_HMR_9577 [cytosol] + 1.73611 prot_P78362 [extracellular] -> ADP [cytosol] + phosphoprotein [cytosol]. (No149), encoded by SRPK2.
- -> prot_P78368 in the extracellular. prot_P78368_exchange, encoded by CSNK1G2.
- pmet_HMR_9577 [cytosol] + 1.73611 prot_P78368 [extracellular] -> ADP [cytosol] + phosphoprotein [cytosol]. (No143), encoded by CSNK1G2.
- -> prot_P78527 in the extracellular. prot_P78527_exchange, encoded by PRKDC.
- pmet_HMR_9577 [cytosol] + 1.73611 prot_P78527 [extracellular] -> ADP [cytosol] + phosphoprotein [cytosol]. (No287), encoded by PRKDC.
- -> prot_P80192 in the extracellular. prot_P80192_exchange, encoded by MAP3K9.
- pmet_HMR_9577 [cytosol] + 0.00106838 prot_P80192 [extracellular] -> ADP [cytosol] + phosphoprotein [cytosol]. (No4), encoded by MAP3K9.
- -> prot_P80404 in the extracellular. prot_P80404_exchange, encoded by ABAT.
- -> prot_P83881 in the extracellular. prot_P83881_exchange, encoded by RPL36A.
- pmet_HMR_4416 + 2.77778e-11 prot_P83881 -> galactose + glycerol in the extracellular. (No3), encoded by RPL36A.
- -> prot_P83916 in the extracellular. prot_P83916_exchange, encoded by CBX1.
- pmet_HMR_0030 [cytosol] + 6.61376e-11 prot_P83916 [extracellular] -> activation-ppara [nucleus]. (No4), encoded by CBX1.
- -> prot_P98194 in the extracellular. prot_P98194_exchange, encoded by ATP2C1.
- pmet_HMR_6916 [mitochondria] + 1.86428e-06 prot_P98194 [extracellular] -> ATP [mitochondria] + 4 H+ [mitochondria] + H2O [mitochondria]. (No3), encoded by ATP2C1.
- -> prot_P98196 in the extracellular. prot_P98196_exchange, encoded by ATP11A.
- pmet_HMR_6916 [mitochondria] + 2.17865e-06 prot_P98196 [extracellular] -> ATP [mitochondria] + 4 H+ [mitochondria] + H2O [mitochondria]. (No15), encoded by ATP11A.
- -> prot_P98198 in the extracellular. prot_P98198_exchange, encoded by ATP8B2.
- pmet_HMR_6916 [mitochondria] + 2.17865e-06 prot_P98198 [extracellular] -> ATP [mitochondria] + 4 H+ [mitochondria] + H2O [mitochondria]. (No89), encoded by ATP8B2.
- -> prot_Q00526 in the extracellular. prot_Q00526_exchange, encoded by CDK3.
- pmet_HMR_9577 [cytosol] + 0.000992063 prot_Q00526 [extracellular] -> ADP [cytosol] + phosphoprotein [cytosol]. (No286), encoded by CDK3.
- -> prot_Q00534 in the extracellular. prot_Q00534_exchange, encoded by CDK6.
- pmet_HMR_9577 [cytosol] + 0.000992063 prot_Q00534 [extracellular] -> ADP [cytosol] + phosphoprotein [cytosol]. (No83), encoded by CDK6.
- -> prot_Q00535 in the extracellular. prot_Q00535_exchange, encoded by CDK5.
- pmet_HMR_9577 [cytosol] + 1.73611 prot_Q00535 [extracellular] -> ADP [cytosol] + phosphoprotein [cytosol]. (No216), encoded by CDK5.
- -> prot_Q00536 in the extracellular. prot_Q00536_exchange, encoded by CDK16.
- pmet_HMR_9577 [cytosol] + 0.000992063 prot_Q00536 [extracellular] -> ADP [cytosol] + phosphoprotein [cytosol]. (No70), encoded by CDK16.
- -> prot_Q00537 in the extracellular. prot_Q00537_exchange, encoded by CDK17.
- pmet_HMR_9577 [cytosol] + 0.000992063 prot_Q00537 [extracellular] -> ADP [cytosol] + phosphoprotein [cytosol]. (No22), encoded by CDK17.
- -> prot_Q00796 in the extracellular. prot_Q00796_exchange, encoded by SORD.
- -> prot_Q00973 in the extracellular. prot_Q00973_exchange, encoded by B4GALNT1.
- -> prot_Q01415 in the extracellular. prot_Q01415_exchange, encoded by GALK2.
- pmet_HMR_4130 [cytosol] + 0.000111111 prot_Q01415 [extracellular] -> ADP [cytosol] + alpha-D-galactose-1-phosphate [cytosol]. (No2), encoded by GALK2.
- 0.000111111 prot_Q01415 [extracellular] + pmet_HMR_4414 [cytosol] -> ADP [cytosol] + galactose-1-phosphate [cytosol]. (No2), encoded by GALK2.
- -> prot_Q01433 in the extracellular. prot_Q01433_exchange, encoded by AMPD2.
- -> prot_Q01469 in the extracellular. prot_Q01469_exchange, encoded by FABP5.
- pmet_HMR_0155 [extracellular] + 6.34196e-06 prot_Q01469 [extracellular] -> butyrate [cytosol]. (No5), encoded by FABP5.
- 4.62963e-05 prot_Q01469 [extracellular] + pmet_HMR_0187 [extracellular] -> lauric acid [cytosol]. (No5), encoded by FABP5.
- 4.62963e-05 prot_Q01469 [extracellular] + pmet_HMR_0191 [extracellular] -> tridecylic acid [cytosol]. (No5), encoded by FABP5.
- 4.62963e-05 prot_Q01469 [extracellular] + pmet_HMR_0195 [extracellular] -> myristic acid [cytosol]. (No5), encoded by FABP5.
- 4.62963e-05 prot_Q01469 [extracellular] + pmet_HMR_0199 [extracellular] -> (9E)-tetradecenoic acid [cytosol]. (No5), encoded by FABP5.
- 4.62963e-05 prot_Q01469 [extracellular] + pmet_HMR_0203 [extracellular] -> (7Z)-tetradecenoic acid [cytosol]. (No5), encoded by FABP5.
- 4.62963e-05 prot_Q01469 [extracellular] + pmet_HMR_0208 [extracellular] -> physeteric acid [cytosol]. (No5), encoded by FABP5.
- 4.62963e-05 prot_Q01469 [extracellular] + pmet_HMR_0212 [extracellular] -> pentadecylic acid [cytosol]. (No5), encoded by FABP5.
- 0.0106838 prot_Q01469 [extracellular] + pmet_HMR_0216 [extracellular] -> palmitate [cytosol]. (No5), encoded by FABP5.
- 4.62963e-05 prot_Q01469 [extracellular] + pmet_HMR_0225 [extracellular] -> palmitolate [cytosol]. (No5), encoded by FABP5.
- 4.62963e-05 prot_Q01469 [extracellular] + pmet_HMR_0232 [extracellular] -> 7-palmitoleic acid [cytosol]. (No5), encoded by FABP5.
- 4.62963e-05 prot_Q01469 [extracellular] + pmet_HMR_0236 [extracellular] -> margaric acid [cytosol]. (No5), encoded by FABP5.
- 4.62963e-05 prot_Q01469 [extracellular] + pmet_HMR_0240 [extracellular] -> (10Z)-heptadecenoic acid [cytosol]. (No5), encoded by FABP5.
- 4.62963e-05 prot_Q01469 [extracellular] + pmet_HMR_0244 [extracellular] -> 9-heptadecylenic acid [cytosol]. (No5), encoded by FABP5.
- 0.00448029 prot_Q01469 [extracellular] + pmet_HMR_0248 [extracellular] -> stearate [cytosol]. (No5), encoded by FABP5.
- 4.62963e-05 prot_Q01469 [extracellular] + pmet_HMR_0254 [extracellular] -> (13Z)-octadecenoic acid [cytosol]. (No5), encoded by FABP5.
- 4.62963e-05 prot_Q01469 [extracellular] + pmet_HMR_0258 [extracellular] -> cis-vaccenic acid [cytosol]. (No5), encoded by FABP5.
- 4.62963e-05 prot_Q01469 [extracellular] + pmet_HMR_0262 [extracellular] -> oleate [cytosol]. (No5), encoded by FABP5.
- 4.62963e-05 prot_Q01469 [extracellular] + pmet_HMR_0266 [extracellular] -> elaidate [cytosol]. (No5), encoded by FABP5.
- 4.62963e-05 prot_Q01469 [extracellular] + pmet_HMR_0270 [extracellular] -> (7Z)-octadecenoic acid [cytosol]. (No5), encoded by FABP5.
- 4.62963e-05 prot_Q01469 [extracellular] + pmet_HMR_0274 [extracellular] -> (6Z,9Z)-octadecadienoic acid [cytosol]. (No5), encoded by FABP5.
- 4.62963e-05 prot_Q01469 [extracellular] + pmet_HMR_0278 [extracellular] -> nonadecylic acid [cytosol]. (No5), encoded by FABP5.
- 4.62963e-05 prot_Q01469 [extracellular] + pmet_HMR_0282 [extracellular] -> eicosanoate [cytosol]. (No5), encoded by FABP5.
- 4.62963e-05 prot_Q01469 [extracellular] + pmet_HMR_0288 [extracellular] -> (13Z)-eicosenoic acid [cytosol]. (No5), encoded by FABP5.
- 4.62963e-05 prot_Q01469 [extracellular] + pmet_HMR_0292 [extracellular] -> cis-gondoic acid [cytosol]. (No5), encoded by FABP5.
- 4.62963e-05 prot_Q01469 [extracellular] + pmet_HMR_0296 [extracellular] -> 9-eicosenoic acid [cytosol]. (No5), encoded by FABP5.
- 4.62963e-05 prot_Q01469 [extracellular] + pmet_HMR_0300 [extracellular] -> 8,11-eicosadienoic acid [cytosol]. (No5), encoded by FABP5.
- 4.62963e-05 prot_Q01469 [extracellular] + pmet_HMR_0304 [extracellular] -> mead acid [cytosol]. (No5), encoded by FABP5.
- 4.62963e-05 prot_Q01469 [extracellular] + pmet_HMR_0308 [extracellular] -> henicosanoic acid [cytosol]. (No5), encoded by FABP5.
- 4.62963e-05 prot_Q01469 [extracellular] + pmet_HMR_0312 [extracellular] -> behenic acid [cytosol]. (No5), encoded by FABP5.
- 4.62963e-05 prot_Q01469 [extracellular] + pmet_HMR_0318 [extracellular] -> cis-erucic acid [cytosol]. (No5), encoded by FABP5.
- 4.62963e-05 prot_Q01469 [extracellular] + pmet_HMR_0322 [extracellular] -> cis-cetoleic acid [cytosol]. (No5), encoded by FABP5.
- 4.62963e-05 prot_Q01469 [extracellular] + pmet_HMR_0326 [extracellular] -> tricosanoic acid [cytosol]. (No5), encoded by FABP5.
- 4.62963e-05 prot_Q01469 [extracellular] + pmet_HMR_0330 [extracellular] -> lignocerate [cytosol]. (No5), encoded by FABP5.
- 4.62963e-05 prot_Q01469 [extracellular] + pmet_HMR_0336 [extracellular] -> nervonic acid [cytosol]. (No5), encoded by FABP5.
- 4.62963e-05 prot_Q01469 [extracellular] + pmet_HMR_0340 [extracellular] -> cerotic acid [cytosol]. (No5), encoded by FABP5.
- 4.62963e-05 prot_Q01469 [extracellular] + pmet_HMR_0344 [extracellular] -> ximenic acid [cytosol]. (No5), encoded by FABP5.
- 4.62963e-05 prot_Q01469 [extracellular] + pmet_HMR_0348 [extracellular] -> linolenate [cytosol]. (No5), encoded by FABP5.
- 4.62963e-05 prot_Q01469 [extracellular] + pmet_HMR_0352 [extracellular] -> stearidonic acid [cytosol]. (No5), encoded by FABP5.
- 4.62963e-05 prot_Q01469 [extracellular] + pmet_HMR_0356 [extracellular] -> omega-3-arachidonic acid [cytosol]. (No5), encoded by FABP5.
- 4.62963e-05 prot_Q01469 [extracellular] + pmet_HMR_0360 [extracellular] -> EPA [cytosol]. (No5), encoded by FABP5.
- 4.62963e-05 prot_Q01469 [extracellular] + pmet_HMR_0364 [extracellular] -> DPA [cytosol]. (No5), encoded by FABP5.
- 4.62963e-05 prot_Q01469 [extracellular] + pmet_HMR_0368 [extracellular] -> (9Z,12Z,15Z,18Z,21Z)-TPA [cytosol]. (No5), encoded by FABP5.
- 4.62963e-05 prot_Q01469 [extracellular] + pmet_HMR_0372 [extracellular] -> (6Z,9Z,12Z,15Z,18Z,21Z)-THA [cytosol]. (No5), encoded by FABP5.
- 4.62963e-05 prot_Q01469 [extracellular] + pmet_HMR_0376 [extracellular] -> DHA [cytosol]. (No5), encoded by FABP5.
- 4.62963e-05 prot_Q01469 [extracellular] + pmet_HMR_0380 [extracellular] -> (11Z,14Z,17Z)-eicosatrienoic acid [cytosol]. (No5), encoded by FABP5.
- 4.62963e-05 prot_Q01469 [extracellular] + pmet_HMR_0384 [extracellular] -> 13,16,19-docosatrienoic acid [cytosol]. (No5), encoded by FABP5.
- 4.62963e-05 prot_Q01469 [extracellular] + pmet_HMR_0388 [extracellular] -> 10,13,16,19-docosatetraenoic acid [cytosol]. (No5), encoded by FABP5.
- 4.62963e-05 prot_Q01469 [extracellular] + pmet_HMR_0392 [extracellular] -> 12,15,18,21-tetracosatetraenoic acid [cytosol]. (No5), encoded by FABP5.
- 4.62963e-05 prot_Q01469 [extracellular] + pmet_HMR_0396 [extracellular] -> linoleate [cytosol]. (No5), encoded by FABP5.
- -> prot_Q01581 in the extracellular. prot_Q01581_exchange, encoded by HMGCS1.
- 0.000182749 prot_Q01581 [extracellular] + pmet_HMR_0025 [nucleus] -> activation-ppara [cytosol]. (No3), encoded by HMGCS1.
- -> prot_Q01813 in the extracellular. prot_Q01813_exchange, encoded by PFKP.
- pmet_HMR_4379 [cytosol] + 7.78089e-07 prot_Q01813 [extracellular] -> ADP [cytosol] + fructose-1,6-bisphosphate [cytosol]. (No1), encoded by PFKP.
- 7.78089e-07 prot_Q01813 [extracellular] + pmet_HMR_4301 [cytosol] -> fructose-1,6-bisphosphate [cytosol] + UDP [cytosol]. (No1), encoded by PFKP.
- 7.78089e-07 prot_Q01813 [extracellular] + pmet_HMR_4774 [cytosol] -> CTP [cytosol] + D-tagatose-6-phosphate [cytosol]. (No1), encoded by PFKP.
- 7.78089e-07 prot_Q01813 [extracellular] + pmet_HMR_4775 [cytosol] -> IDP [cytosol] + tagatose-1,6-bisphosphate [cytosol]. (No1), encoded by PFKP.
- 7.78089e-07 prot_Q01813 [extracellular] + pmet_HMR_4567 [cytosol] -> ATP [cytosol] + sedoheptulose-7-phosphate [cytosol]. (No1), encoded by PFKP.
- 7.78089e-07 prot_Q01813 [extracellular] + pmet_HMR_4568 [cytosol] -> sedoheptulose-7-phosphate [cytosol] + UTP [cytosol]. (No1), encoded by PFKP.
- 7.78089e-07 prot_Q01813 [extracellular] + pmet_HMR_4774_REV [cytosol] -> CDP [cytosol] + tagatose-1,6-bisphosphate [cytosol]. (reversible) (No1), encoded by PFKP.
- 7.78089e-07 prot_Q01813 [extracellular] + pmet_HMR_4775_REV [cytosol] -> D-tagatose-6-phosphate [cytosol] + ITP [cytosol]. (reversible) (No1), encoded by PFKP.
- 7.78089e-07 prot_Q01813 [extracellular] + pmet_HMR_4567_REV [cytosol] -> ADP [cytosol] + sedoheptulose-1,7-bisphosphate [cytosol]. (reversible) (No1), encoded by PFKP.
- 7.78089e-07 prot_Q01813 [extracellular] + pmet_HMR_4568_REV [cytosol] -> sedoheptulose-1,7-bisphosphate [cytosol] + UDP [cytosol]. (reversible) (No1), encoded by PFKP.
- -> prot_Q01968 in the extracellular. prot_Q01968_exchange, encoded by OCRL.
- pmet_HMR_6552 [cytosol] + 0.000128156 prot_Q01968 [extracellular] -> 1-phosphatidyl-1D-myo-inositol-4-phosphate [cytosol] + Pi [cytosol]. (No2), encoded by OCRL.
- -> prot_Q01970 in the extracellular. prot_Q01970_exchange, encoded by PLCB3.
- pmet_HMR_6559 [cytosol] + 3.20513e-07 prot_Q01970 [extracellular] -> 1,2-diacylglycerol-LD-TAG pool [cytosol] + D-myo-inositol-1,4,5-trisphosphate [cytosol]. (No6), encoded by PLCB3.
- 3.20513e-07 prot_Q01970 [extracellular] + pmet_HMR_8822 [cytosol] -> 1,2-diacylglycerol-LD-TAG pool [cytosol] + 1D-myo-inositol-1,4-bisphosphate [cytosol]. (No6), encoded by PLCB3.
- 3.20513e-07 prot_Q01970 [extracellular] + pmet_HMR_8832 [cytosol] -> 1,2-diacylglycerol-LD-TAG pool [cytosol] + inositol-1-phosphate [cytosol]. (No6), encoded by PLCB3.
- -> prot_Q02083 in the extracellular. prot_Q02083_exchange, encoded by NAAA.
- pmet_HMR_5336 [cytosol] + 1.66135e-07 prot_Q02083 [extracellular] -> glutamate [cytosol] + glycine [cytosol] + S-[2-carboxy-1-(1H-imidazol-4-yl)ethyl]-L-cysteine [cytosol]. (No8), encoded by NAAA.
- 1.66135e-07 prot_Q02083 [extracellular] + pmet_HMR_5339 [cytosol] -> acetate [cytosol] + S-[2-carboxy-1-(1H-imidazol-4-yl)ethyl]-L-cysteine [cytosol]. (No8), encoded by NAAA.
- 1.66135e-07 prot_Q02083 [extracellular] + pmet_HMR_5336_REV [cytosol] -> 2 H+ [cytosol] + H2O [cytosol] + S-[2-carboxy-1-(1H-imidazol-4-yl)ethyl]glutathione [cytosol]. (reversible) (No8), encoded by NAAA.
- 5.86029e-06 prot_Q02083 [extracellular] + pmet_HMR_5339_REV [cytosol] -> H2O [cytosol] + N-acetyl-S-[2-carboxy-1-(1H-imidazol-4-yl)ethyl]-L-cysteine [cytosol]. (reversible) (No8), encoded by NAAA.
- -> prot_Q02127 in the extracellular. prot_Q02127_exchange, encoded by DHODH.
- -> prot_Q02156 in the extracellular. prot_Q02156_exchange, encoded by PRKCE.
- pmet_HMR_9577 [cytosol] + 2.80584e-05 prot_Q02156 [extracellular] -> ADP [cytosol] + phosphoprotein [cytosol]. (No237), encoded by PRKCE.
- -> prot_Q02218 in the extracellular. prot_Q02218_exchange, encoded by OGDH.
- pmet_HMR_4239 [mitochondria] + 0.000202807 prot_Q02218 [extracellular] -> CO2 [mitochondria] + glutaryl-CoA [mitochondria] + H+ [mitochondria] + NADH [mitochondria]. (No2), encoded by OGDH.
- 0.000202807 prot_Q02218 [extracellular] + pmet_HMR_4599 [mitochondria] -> CO2 [mitochondria] + S-glutaryldihydrolipoamide [mitochondria]. (No1), encoded by OGDH.
- 0.000202807 prot_Q02218 [extracellular] + pmet_HMR_4209 [mitochondria] -> 3-carboxy-1-hydroxypropyl-ThPP [mitochondria] + CO2 [mitochondria]. (No1), encoded by OGDH.
- 0.000202807 prot_Q02218 [extracellular] + pmet_HMR_5297 [mitochondria] -> CO2 [mitochondria] + H+ [mitochondria] + NADH [mitochondria] + succinyl-CoA [mitochondria]. (No2), encoded by OGDH.
- 0.000202807 prot_Q02218 [extracellular] + pmet_HMR_6411 [mitochondria] -> CO2 [mitochondria] + S-succinyldihydrolipoamide [mitochondria]. (No1), encoded by OGDH.
- 0.000202807 prot_Q02218 [extracellular] + pmet_HMR_6413 [mitochondria] -> S-succinyldihydrolipoamide [mitochondria] + thiamin-PP [mitochondria]. (No1), encoded by OGDH.
- -> prot_Q02252 in the extracellular. prot_Q02252_exchange, encoded by ALDH6A1.
- -> prot_Q02318 in the extracellular. prot_Q02318_exchange, encoded by CYP27A1.
- -> prot_Q02338 in the extracellular. prot_Q02338_exchange, encoded by BDH1.
- pmet_HMR_4461 [mitochondria] + 2.00997e-07 prot_Q02338 [extracellular] -> acetoacetate [mitochondria] + H+ [mitochondria] + NADH [mitochondria]. (No1), encoded by BDH1.
- 3.75375e-07 prot_Q02338 [extracellular] + pmet_HMR_4461_REV [mitochondria] -> (R)-3-hydroxybutanoate [mitochondria] + NAD+ [mitochondria]. (reversible) (No1), encoded by BDH1.
- -> prot_Q02750 in the extracellular. prot_Q02750_exchange, encoded by MAP2K1.
- pmet_HMR_7617 [cytosol] + 0.00326797 prot_Q02750 [extracellular] -> tyrosine-phosphate [cytosol] + ADP [cytosol]. (No53), encoded by MAP2K1.
- 0.00326797 prot_Q02750 [extracellular] + pmet_HMR_9577 [cytosol] -> ADP [cytosol] + phosphoprotein [cytosol]. (No231), encoded by MAP2K1.
- -> prot_Q02779 in the extracellular. prot_Q02779_exchange, encoded by MAP3K10.
- pmet_HMR_9577 [cytosol] + 0.00106838 prot_Q02779 [extracellular] -> ADP [cytosol] + phosphoprotein [cytosol]. (No135), encoded by MAP3K10.
- -> prot_Q03164 in the extracellular. prot_Q03164_exchange, encoded by KMT2A.
- pmet_HMR_6975 [cytosol] + 0.0455373 prot_Q03164 [extracellular] -> N6-methyl-L-lysine [cytosol] + SAH [cytosol]. (No9), encoded by KMT2A.
- 0.0455373 prot_Q03164 [extracellular] + pmet_HMR_6976 [cytosol] -> N6,N6-dimethyl-L-lysine [cytosol] + SAH [cytosol]. (No9), encoded by KMT2A.
- 0.0455373 prot_Q03164 [extracellular] + pmet_HMR_6977 [cytosol] -> N6,N6,N6-trimethyl-L-lysine [cytosol] + SAH [cytosol]. (No9), encoded by KMT2A.
- -> prot_Q03393 in the extracellular. prot_Q03393_exchange, encoded by PTS.
- -> prot_Q03426 in the extracellular. prot_Q03426_exchange, encoded by MVK.
- -> prot_Q04446 in the extracellular. prot_Q04446_exchange, encoded by GBE1.
- -> prot_Q04760 in the extracellular. prot_Q04760_exchange, encoded by GLO1.
- pmet_HMR_3853 [cytosol] + 2.45821e-07 prot_Q04760 [extracellular] -> (R)-S-lactoylglutathione [cytosol]. (No1), encoded by GLO1.
- -> prot_Q04771 in the extracellular. prot_Q04771_exchange, encoded by ACVR1.
- pmet_HMR_9577 [cytosol] + 2.80584e-05 prot_Q04771 [extracellular] -> ADP [cytosol] + phosphoprotein [cytosol]. (No108), encoded by ACVR1.
- -> prot_Q04828 in the extracellular. prot_Q04828_exchange, encoded by AKR1C1.
- pmet_HMR_2017 [endoplasmic reticulum] + 0.000474834 prot_Q04828 [extracellular] -> androsterone [endoplasmic reticulum] + NAD+ [endoplasmic reticulum]. (No2), encoded by AKR1C1.
- 0.00019425 prot_Q04828 [extracellular] + pmet_HMR_2019 [endoplasmic reticulum] -> androsterone [endoplasmic reticulum] + NADP+ [endoplasmic reticulum]. (No2), encoded by AKR1C1.
- 0.00019425 prot_Q04828 [extracellular] + pmet_HMR_1599 [cytosol] -> 5beta-cholestan-3alpha,7alpha,12alpha-triol [cytosol] + NADP+ [cytosol]. (No2), encoded by AKR1C1.
- -> prot_Q04912 in the extracellular. prot_Q04912_exchange, encoded by MST1R.
- pmet_HMR_7617 [cytosol] + 5.05051e-06 prot_Q04912 [extracellular] -> tyrosine-phosphate [cytosol] + ADP [cytosol]. (No47), encoded by MST1R.
- -> prot_Q05193 in the extracellular. prot_Q05193_exchange, encoded by DNM1.
- pmet_HMR_4136 + 0.00015873 prot_Q05193 -> GDP + Pi in the extracellular. (No5), encoded by DNM1.
- -> prot_Q05209 in the extracellular. prot_Q05209_exchange, encoded by PTPN12.
- pmet_HMR_7618 [cytosol] + 1.07666e-06 prot_Q05209 [extracellular] -> L-tyrosine [cytosol] + Pi [cytosol]. (No26), encoded by PTPN12.
- -> prot_Q05397 in the extracellular. prot_Q05397_exchange, encoded by PTK2.
- pmet_HMR_7617 [cytosol] + 5.05051e-06 prot_Q05397 [extracellular] -> tyrosine-phosphate [cytosol] + ADP [cytosol]. (No54), encoded by PTK2.
- -> prot_Q05513 in the extracellular. prot_Q05513_exchange, encoded by PRKCZ.
- pmet_HMR_9577 [cytosol] + 2.80584e-05 prot_Q05513 [extracellular] -> ADP [cytosol] + phosphoprotein [cytosol]. (No29), encoded by PRKCZ.
- -> prot_Q05639 in the extracellular. prot_Q05639_exchange, encoded by EEF1A2.
- pmet_HMR_4136 + 0.00015873 prot_Q05639 -> GDP + Pi in the extracellular. (No4), encoded by EEF1A2.
- -> prot_Q05655 in the extracellular. prot_Q05655_exchange, encoded by PRKCD.
- pmet_HMR_9577 [cytosol] + 5.05051e-06 prot_Q05655 [extracellular] -> ADP [cytosol] + phosphoprotein [cytosol]. (No214), encoded by PRKCD.
- -> prot_Q05923 in the extracellular. prot_Q05923_exchange, encoded by DUSP2.
- pmet_HMR_7618 [cytosol] + 1.07666e-06 prot_Q05923 [extracellular] -> L-tyrosine [cytosol] + Pi [cytosol]. (No40), encoded by DUSP2.
- 1.07666e-06 prot_Q05923 [extracellular] + pmet_HMR_9578 [cytosol] -> [protein] [cytosol] + Pi [cytosol]. (No42), encoded by DUSP2.
- -> prot_Q05932 in the extracellular. prot_Q05932_exchange, encoded by FPGS.
- -> prot_Q05D32 in the extracellular. prot_Q05D32_exchange, encoded by CTDSPL2.
- pmet_HMR_6545 [cytosol] + 2.86074e-07 prot_Q05D32 [extracellular] -> 1-phosphatidyl-1D-myo-inositol-3-phosphate [cytosol] + Pi [cytosol]. (No11), encoded by CTDSPL2.
- 2.86074e-07 prot_Q05D32 [extracellular] + pmet_HMR_6547 [cytosol] -> PI pool [cytosol] + Pi [cytosol]. (No11), encoded by CTDSPL2.
- 2.86074e-07 prot_Q05D32 [extracellular] + pmet_HMR_6557 [cytosol] -> 1-phosphatidyl-1D-myo-inositol-3,4-bisphosphate [cytosol] + Pi [cytosol]. (No11), encoded by CTDSPL2.
- 2.86074e-07 prot_Q05D32 [extracellular] + pmet_HMR_6591 [cytosol] -> 1-phosphatidyl-1D-myo-inositol-5-phosphate [cytosol] + Pi [cytosol]. (No11), encoded by CTDSPL2.
- -> prot_Q06055 in the extracellular. prot_Q06055_exchange, encoded by ATP5MC2.
- pmet_HMR_6916 [mitochondria] + 1.16713e-06 prot_Q06055 [extracellular] -> ATP [mitochondria] + 4 H+ [mitochondria] + H2O [mitochondria]. (No77), encoded by ATP5MC2.
- -> prot_Q06124 in the extracellular. prot_Q06124_exchange, encoded by PTPN11.
- pmet_HMR_7618 [cytosol] + 1.07666e-06 prot_Q06124 [extracellular] -> L-tyrosine [cytosol] + Pi [cytosol]. (No51), encoded by PTPN2.
- -> prot_Q06136 in the extracellular. prot_Q06136_exchange, encoded by KDSR.
- -> prot_Q06190 in the extracellular. prot_Q06190_exchange, encoded by PPP2R3A.
- pmet_HMR_9578 [cytosol] + 2.86074e-07 prot_Q06190 [extracellular] -> [protein] [cytosol] + Pi [cytosol]. (No4), encoded by PPP2R3A.
- -> prot_Q06203 in the extracellular. prot_Q06203_exchange, encoded by PPAT.
- -> prot_Q06210 in the extracellular. prot_Q06210_exchange, encoded by GFPT1.
- pmet_HMR_4300 [cytosol] + 7.82473e-06 prot_Q06210 [extracellular] -> glucosamine-6-phosphate [cytosol] + glutamate [cytosol]. (No2), encoded by GFPT1.
- -> prot_Q06278 in the extracellular. prot_Q06278_exchange, encoded by AOX1.
- pmet_HMR_3759 [mitochondria] + 9.25926e-06 prot_Q06278 [extracellular] -> H+ [mitochondria] + methylmalonate [mitochondria] + NADH [mitochondria]. (No3), encoded by AOX1.
- -> prot_Q06418 in the extracellular. prot_Q06418_exchange, encoded by TYRO3.
- pmet_HMR_7617 [cytosol] + 5.05051e-06 prot_Q06418 [extracellular] -> tyrosine-phosphate [cytosol] + ADP [cytosol]. (No14), encoded by TYRO3.
- -> prot_Q06830 in the extracellular. prot_Q06830_exchange, encoded by PRDX1.
- pmet_HMR_4116 [cytosol] + 2.90259e-07 prot_Q06830 [extracellular] -> GSSG [cytosol] + 2 H2O [cytosol]. (No1), encoded by PRDX1.
- 2.90259e-07 prot_Q06830 + pmet_HMR_4120 -> GSSG + 2 H2O in the extracellular. (No1), encoded by PRDX1.
- 2.90259e-07 prot_Q06830 [extracellular] + pmet_HMR_4121 [mitochondria] -> GSSG [mitochondria] + 2 H2O [mitochondria]. (No1), encoded by PRDX1.
- -> prot_Q07002 in the extracellular. prot_Q07002_exchange, encoded by CDK18.
- pmet_HMR_9577 [cytosol] + 0.000992063 prot_Q07002 [extracellular] -> ADP [cytosol] + phosphoprotein [cytosol]. (No114), encoded by CDK18.
- -> prot_Q07343 in the extracellular. prot_Q07343_exchange, encoded by PDE4B.
- pmet_HMR_4014 [cytosol] + 4.14594e-05 prot_Q07343 [extracellular] -> AMP [cytosol]. (No10), encoded by PDE4B.
- 0.000233427 prot_Q07343 [extracellular] + pmet_HMR_4048 [cytosol] -> GMP [cytosol]. (No10), encoded by PDE4B.
- -> prot_Q07864 in the extracellular. prot_Q07864_exchange, encoded by POLE.
- pmet_HMR_7160 [cytosol] + 0.00677507 prot_Q07864 [extracellular] -> DNA [cytosol] + PPi [cytosol]. (No22), encoded by POLE.
- -> prot_Q07912 in the extracellular. prot_Q07912_exchange, encoded by TNK2.
- pmet_HMR_7617 [cytosol] + 5.05051e-06 prot_Q07912 [extracellular] -> tyrosine-phosphate [cytosol] + ADP [cytosol]. (No6), encoded by TNK2.
- -> prot_Q07973 in the extracellular. prot_Q07973_exchange, encoded by CYP24A1.
- -> prot_Q08209 in the extracellular. prot_Q08209_exchange, encoded by PPP3CA.
- pmet_HMR_9578 [cytosol] + 1.63399e-06 prot_Q08209 [extracellular] -> [protein] [cytosol] + Pi [cytosol]. (No35), encoded by PPP3CA.
- -> prot_Q08211 in the extracellular. prot_Q08211_exchange, encoded by DHX9.
- pmet_HMR_6916 [mitochondria] + 1.25125e-05 prot_Q08211 [extracellular] -> ATP [mitochondria] + 4 H+ [mitochondria] + H2O [mitochondria]. (No78), encoded by DHX9.
- -> prot_Q08345 in the extracellular. prot_Q08345_exchange, encoded by DDR1.
- pmet_HMR_7617 [cytosol] + 5.05051e-06 prot_Q08345 [extracellular] -> tyrosine-phosphate [cytosol] + ADP [cytosol]. (No65), encoded by DDR1.
- -> prot_Q08426 in the extracellular. prot_Q08426_exchange, encoded by EHHADH.
- 1.52877e-07 prot_Q08426 [extracellular] + pmet_HMR_2512 [peroxisome] -> 3-keto-THA-CoA [peroxisome] + H+ [peroxisome] + NADH [peroxisome]. (No1), encoded by EHHADH.
- 1.52877e-07 prot_Q08426 [extracellular] + pmet_HMR_2410 [peroxisome] -> 3-oxo-all-cis-6,9,12,15,18-tetracosapentaenoyl-CoA [peroxisome] + H+ [peroxisome] + NADH [peroxisome]. (No1), encoded by EHHADH.
- 1.52877e-07 prot_Q08426 [extracellular] + pmet_HMR_3462 [peroxisome] -> trans-2-cis,cis,cis-8,11,14-eicosatetraenoyl-CoA [peroxisome]. (No1), encoded by EHHADH.
- 1.52877e-07 prot_Q08426 [extracellular] + pmet_HMR_3464 [peroxisome] -> 3-oxo-dihomo-gamma-linolenoyl-CoA [peroxisome] + H+ [peroxisome] + NADH [peroxisome]. (No1), encoded by EHHADH.
- 1.52877e-07 prot_Q08426 [extracellular] + pmet_HMR_3468 [peroxisome] -> 3-oxo-(6Z,9Z,12Z)-octadecatrienoyl-CoA [peroxisome] + H+ [peroxisome] + NADH [peroxisome]. (No1), encoded by EHHADH.
- 1.52877e-07 prot_Q08426 [extracellular] + pmet_HMR_3472 [peroxisome] -> trans,cis,cis-2,7,10-hexadecatrienoyl-CoA [peroxisome]. (No1), encoded by EHHADH.
- 1.52877e-07 prot_Q08426 [extracellular] + pmet_HMR_3059 [peroxisome] -> 3-oxohexacosanoyl-CoA [peroxisome] + H+ [peroxisome] + NADH [peroxisome]. (No1), encoded by EHHADH.
- 1.52877e-07 prot_Q08426 [extracellular] + pmet_HMR_3064 [peroxisome] -> 3-oxotetracosanoyl-CoA [peroxisome] + H+ [peroxisome] + NADH [peroxisome]. (No1), encoded by EHHADH.
- 1.52877e-07 prot_Q08426 [extracellular] + pmet_HMR_3068 [peroxisome] -> 3-oxodocosanoyl-CoA [peroxisome] + H+ [peroxisome] + NADH [peroxisome]. (No1), encoded by EHHADH.
- 1.52877e-07 prot_Q08426 [extracellular] + pmet_HMR_3072 [peroxisome] -> 3-oxoeicosanoyl-CoA [peroxisome] + H+ [peroxisome] + NADH [peroxisome]. (No1), encoded by EHHADH.
- 1.52877e-07 prot_Q08426 [extracellular] + pmet_HMR_3076 [peroxisome] -> 3-oxooctadecanoyl-CoA [peroxisome] + H+ [peroxisome] + NADH [peroxisome]. (No1), encoded by EHHADH.
- 1.52877e-07 prot_Q08426 [extracellular] + pmet_HMR_3080 [peroxisome] -> 3-oxopalmitoyl-CoA [peroxisome] + H+ [peroxisome] + NADH [peroxisome]. (No1), encoded by EHHADH.
- 1.52877e-07 prot_Q08426 [extracellular] + pmet_HMR_3084 [peroxisome] -> 3-oxotetradecanoyl-CoA [peroxisome] + H+ [peroxisome] + NADH [peroxisome]. (No1), encoded by EHHADH.
- 1.52877e-07 prot_Q08426 [extracellular] + pmet_HMR_3088 [peroxisome] -> 3-oxododecanoyl-CoA [peroxisome] + H+ [peroxisome] + NADH [peroxisome]. (No1), encoded by EHHADH.
- 1.52877e-07 prot_Q08426 [extracellular] + pmet_HMR_3092 [peroxisome] -> 3-oxodecanoyl-CoA [peroxisome] + H+ [peroxisome] + NADH [peroxisome]. (No1), encoded by EHHADH.
- 1.52877e-07 prot_Q08426 [extracellular] + pmet_HMR_3096 [peroxisome] -> 3-oxooctanoyl-CoA [peroxisome] + H+ [peroxisome] + NADH [peroxisome]. (No1), encoded by EHHADH.
- 1.52877e-07 prot_Q08426 [extracellular] + pmet_HMR_3100 [peroxisome] -> 3-oxohexanoyl-CoA [peroxisome] + H+ [peroxisome] + NADH [peroxisome]. (No1), encoded by EHHADH.
- 1.52877e-07 prot_Q08426 [extracellular] + pmet_HMR_3104 [peroxisome] -> acetoacetyl-CoA [peroxisome] + H+ [peroxisome] + NADH [peroxisome]. (No1), encoded by EHHADH.
- 1.52877e-07 prot_Q08426 [extracellular] + pmet_HMR_3328 [peroxisome] -> 3-oxo-hexacosenoyl-CoA [peroxisome] + H+ [peroxisome] + NADH [peroxisome]. (No1), encoded by EHHADH.
- 1.52877e-07 prot_Q08426 [extracellular] + pmet_HMR_3332 [peroxisome] -> 3-oxo-cis-15-tetracosaenoyl-CoA [peroxisome] + H+ [peroxisome] + NADH [peroxisome]. (No1), encoded by EHHADH.
- 1.52877e-07 prot_Q08426 [extracellular] + pmet_HMR_3336 [peroxisome] -> 3-oxo-13cis-docosenoyl-CoA [peroxisome] + H+ [peroxisome] + NADH [peroxisome]. (No1), encoded by EHHADH.
- 1.52877e-07 prot_Q08426 [extracellular] + pmet_HMR_3340 [peroxisome] -> 3-oxo-11-cis-eicosenoyl-CoA [peroxisome] + H+ [peroxisome] + NADH [peroxisome]. (No1), encoded by EHHADH.
- 1.52877e-07 prot_Q08426 [extracellular] + pmet_HMR_3344 [peroxisome] -> 3-oxooleoyl-CoA [peroxisome] + H+ [peroxisome] + NADH [peroxisome]. (No1), encoded by EHHADH.
- 1.52877e-07 prot_Q08426 [extracellular] + pmet_HMR_3348 [peroxisome] -> 3-oxo-7-hexadecenoyl-CoA [peroxisome] + H+ [peroxisome] + NADH [peroxisome]. (No1), encoded by EHHADH.
- 1.52877e-07 prot_Q08426 [extracellular] + pmet_HMR_3352 [peroxisome] -> 3-oxomyrist-5-enoyl-CoA [peroxisome] + H+ [peroxisome] + NADH [peroxisome]. (No1), encoded by EHHADH.
- 1.52877e-07 prot_Q08426 [extracellular] + pmet_HMR_3355 [peroxisome] -> (3Z)-dodecenoyl-CoA [peroxisome]. (No1), encoded by EHHADH.
- 1.52877e-07 prot_Q08426 [extracellular] + pmet_HMR_3367 [peroxisome] -> 3-oxopalmitoleoyl-CoA [peroxisome] + H+ [peroxisome] + NADH [peroxisome]. (No1), encoded by EHHADH.
- 1.52877e-07 prot_Q08426 [extracellular] + pmet_HMR_3372 [peroxisome] -> 3-oxomyrist-7-enoyl-CoA [peroxisome] + H+ [peroxisome] + NADH [peroxisome]. (No1), encoded by EHHADH.
- 1.52877e-07 prot_Q08426 [extracellular] + pmet_HMR_3375 [peroxisome] -> (5Z)-dodecenoyl-CoA [peroxisome]. (No1), encoded by EHHADH.
- 1.52877e-07 prot_Q08426 [extracellular] + pmet_HMR_3304 [peroxisome] -> 3-oxolinoleoyl-CoA [peroxisome] + H+ [peroxisome] + NADH [peroxisome]. (No1), encoded by EHHADH.
- 1.52877e-07 prot_Q08426 [extracellular] + pmet_HMR_3309 [peroxisome] -> 3-oxo-cis,cis-7,10-hexadecadienoyl-CoA [peroxisome] + H+ [peroxisome] + NADH [peroxisome]. (No1), encoded by EHHADH.
- 1.52877e-07 prot_Q08426 [extracellular] + pmet_HMR_3314 [peroxisome] -> 3-oxo-cis,cis-5,8-tetradecadienoyl-CoA [peroxisome] + H+ [peroxisome] + NADH [peroxisome]. (No1), encoded by EHHADH.
- 1.52877e-07 prot_Q08426 [extracellular] + pmet_HMR_3316 [peroxisome] -> H2O2 [peroxisome] + trans,cis-lauro-2,6-dienoyl-CoA [peroxisome]. (No1), encoded by EHHADH.
- 1.52877e-07 prot_Q08426 [extracellular] + pmet_HMR_3319 [peroxisome] -> 3-oxolaur-6-cis-enoyl-CoA [peroxisome] + H+ [peroxisome] + NADH [peroxisome]. (No1), encoded by EHHADH.
- 1.52877e-07 prot_Q08426 [extracellular] + pmet_HMR_3323 [peroxisome] -> trans-3-decenoyl-CoA [peroxisome]. (No1), encoded by EHHADH.
- 1.52877e-07 prot_Q08426 [extracellular] + pmet_HMR_3358 [peroxisome] -> 3-oxo-13-cis-eicosenoyl-CoA [peroxisome] + H+ [peroxisome] + NADH [peroxisome]. (No1), encoded by EHHADH.
- 1.52877e-07 prot_Q08426 [extracellular] + pmet_HMR_3362 [peroxisome] -> 3-oxo-11-cis-octadecenoyl-CoA [peroxisome] + H+ [peroxisome] + NADH [peroxisome]. (No1), encoded by EHHADH.
- 1.52877e-07 prot_Q08426 [extracellular] + pmet_HMR_0030 [cytosol] -> activation-ppara [nucleus]. (No6), encoded by EHHADH.
- 5.44662e-07 prot_Q08426 [extracellular] + pmet_HMR_3468_REV [peroxisome] -> 3(S)-hydroxy-(6Z,9Z,12Z)-octadecatrienoyl-CoA [peroxisome] + NAD+ [peroxisome]. (reversible) (No1), encoded by EHHADH.
- 1.52877e-07 prot_Q08426 [extracellular] + pmet_HMR_3355_REV [peroxisome] -> (2E)-dodecenoyl-CoA [peroxisome]. (reversible) (No1), encoded by EHHADH.
- 1.52877e-07 prot_Q08426 [extracellular] + pmet_HMR_3375_REV [peroxisome] -> (2E)-dodecenoyl-CoA [peroxisome]. (reversible) (No1), encoded by EHHADH.
- 1.52877e-07 prot_Q08426 [extracellular] + pmet_HMR_3323_REV [peroxisome] -> (2E)-decenoyl-CoA [peroxisome]. (reversible) (No1), encoded by EHHADH.
- -> prot_Q08828 in the extracellular. prot_Q08828_exchange, encoded by ADCY1.
- pmet_HMR_4000 [cytosol] + 8.16993e-06 prot_Q08828 [extracellular] -> cAMP [cytosol] + PPi [cytosol]. (No4), encoded by ADCY1.
- 8.16993e-06 prot_Q08828 [extracellular] + pmet_HMR_4022 [cytosol] -> cGMP [cytosol] + PPi [cytosol]. (No4), encoded by ADCY1.
- -> prot_Q09013 in the extracellular. prot_Q09013_exchange, encoded by DMPK.
- pmet_HMR_9577 [cytosol] + 1.73611 prot_Q09013 [extracellular] -> ADP [cytosol] + phosphoprotein [cytosol]. (No77), encoded by DMPK.
- -> prot_Q10586 in the extracellular. prot_Q10586_exchange, encoded by DBP.
- pmet_HMR_0744 [cytosol] + 0.00650533 prot_Q10586 [extracellular] -> ADP [cytosol] + sphinganine-1-phosphate [cytosol]. (No2), encoded by DBP.
- 0.00650533 prot_Q10586 [extracellular] + pmet_HMR_0773 [cytosol] -> ADP [cytosol] + sphingosine-1-phosphate [cytosol]. (No2), encoded by DBP.
- -> prot_Q10713 in the extracellular. prot_Q10713_exchange, encoded by PMPCA.
- pmet_HMR_6545 [cytosol] + 0.000198413 prot_Q10713 [extracellular] -> 1-phosphatidyl-1D-myo-inositol-3-phosphate [cytosol] + Pi [cytosol]. (No18), encoded by PMPCA.
- 0.000198413 prot_Q10713 [extracellular] + pmet_HMR_6547 [cytosol] -> PI pool [cytosol] + Pi [cytosol]. (No18), encoded by PMPCA.
- 0.000198413 prot_Q10713 [extracellular] + pmet_HMR_6557 [cytosol] -> 1-phosphatidyl-1D-myo-inositol-3,4-bisphosphate [cytosol] + Pi [cytosol]. (No18), encoded by PMPCA.
- 0.000198413 prot_Q10713 [extracellular] + pmet_HMR_6591 [cytosol] -> 1-phosphatidyl-1D-myo-inositol-5-phosphate [cytosol] + Pi [cytosol]. (No18), encoded by PMPCA.
- -> prot_Q11201 in the extracellular. prot_Q11201_exchange, encoded by ST3GAL1.
- pmet_HMR_0817 [cytosol] + 8.68056e-06 prot_Q11201 [extracellular] -> CMP [cytosol] + GM1b [cytosol]. (No1), encoded by ST3GAL1.
- 8.68056e-06 prot_Q11201 [extracellular] + pmet_HMR_0837 [cytosol] -> CMP [cytosol] + GD1a [cytosol]. (No1), encoded by ST3GAL1.
- 8.68056e-06 prot_Q11201 [extracellular] + pmet_HMR_0844 [cytosol] -> CMP [cytosol] + GT1b [cytosol]. (No1), encoded by ST3GAL1.
- -> prot_Q11206 in the extracellular. prot_Q11206_exchange, encoded by ST3GAL4.
- pmet_HMR_0817 [cytosol] + 0.00047081 prot_Q11206 [extracellular] -> CMP [cytosol] + GM1b [cytosol]. (No2), encoded by ST3GAL4.
- 0.00047081 prot_Q11206 [extracellular] + pmet_HMR_0837 [cytosol] -> CMP [cytosol] + GD1a [cytosol]. (No2), encoded by ST3GAL4.
- 0.00047081 prot_Q11206 [extracellular] + pmet_HMR_0844 [cytosol] -> CMP [cytosol] + GT1b [cytosol]. (No2), encoded by ST3GAL4.
- -> prot_Q12769 in the extracellular. prot_Q12769_exchange, encoded by NUP160.
- pmet_HMR_7796 [cytosol] + 7.01459e-10 prot_Q12769 [extracellular] -> UTP [nucleus]. (No1), encoded by NUP160.
- 7.01459e-10 prot_Q12769 [extracellular] + pmet_HMR_7796_REV [nucleus] -> UTP [cytosol]. (reversible) (No1), encoded by NUP160.
- -> prot_Q12851 in the extracellular. prot_Q12851_exchange, encoded by MAP4K2.
- pmet_HMR_9577 [cytosol] + 1.73611 prot_Q12851 [extracellular] -> ADP [cytosol] + phosphoprotein [cytosol]. (No228), encoded by MAP4K2.
- -> prot_Q12852 in the extracellular. prot_Q12852_exchange, encoded by MAP3K12.
- pmet_HMR_9577 [cytosol] + 0.00106838 prot_Q12852 [extracellular] -> ADP [cytosol] + phosphoprotein [cytosol]. (No163), encoded by MAP3K12.
- -> prot_Q12873 in the extracellular. prot_Q12873_exchange, encoded by CHD3.
- pmet_HMR_6916 [mitochondria] + 8.16993e-06 prot_Q12873 [extracellular] -> ATP [mitochondria] + 4 H+ [mitochondria] + H2O [mitochondria]. (No119), encoded by CHD3.
- -> prot_Q12887 in the extracellular. prot_Q12887_exchange, encoded by COX10.
- pmet_HMR_5337 [cytosol] + 2.02758e-07 prot_Q12887 [extracellular] -> S-[2-carboxy-1-(1H-imidazol-4-yl)ethyl]glutathione [cytosol]. (No1), encoded by COX10.
- 2.89352e-08 prot_Q12887 [extracellular] + pmet_HMR_5337_REV [cytosol] -> GSH [cytosol] + urocanate [cytosol]. (reversible) (No1), encoded by COX10.
- -> prot_Q12913 in the extracellular. prot_Q12913_exchange, encoded by PTPRJ.